One subsystem of Diaphorobacter-nitroreducens (paromita98/RECONSTRUCTION-OF-GENOME-SCALE-METABOLIC-MODEL), a genome-scale metabolic model of Diaphorobacter nitroreducens: 65 reactions.

reaction | equation | compartment | EC | gene rule | PMID
sn-Glycero-3-phosphocholine glycerophosphohydrolase | H2O + Glycerophosphocholine -> H+ + Choline + Glycerol-3-phosphate | cytosol | 3.1.4.46 | - | -
Acyl-CoA:sn-glycerol-3-phosphate 2-O-acyltransferase | Glycerol-3-phosphate + Acyl-CoA -> CoA + 2-Acyl-sn-glycerol 3-phosphate | cytosol | 2.3.1.15 | - | -
Acyl-CoA:2-acyl-sn-glycerol-3-phosphate O-acyltransferase | Acyl-CoA + 2-Acyl-sn-glycerol 3-phosphate -> H+ + CoA + 1,2-diacyl-sn-glycerol 3-phosphate | cytosol | 2.3.1.51 | - | -
glycerol-3-phosphate acyltransferase (C12:0) | Glycerol-3-phosphate + Dodecanoyl-ACP -> ACP + 1-dodecanoyl-sn-glycerol 3-phosphate | cytosol | 2.3.1.15 | - | -
1-tetradecanoyl-sn-glycerol 3-phosphate O-acyltransferase (n-C14:0) | H+ + Myristoyl-ACP + 1-tetradecanoyl-sn-glycerol 3-phosphate <-> ACP + 1,2-ditetradecanoyl-sn-glycerol 3-phosphate | cytosol | 2.3.1.51 | - | -
glycerol-3-phosphate acyltransferase (C14:0) | Glycerol-3-phosphate + Myristoyl-ACP <-> ACP + 1-tetradecanoyl-sn-glycerol 3-phosphate | cytosol | 2.3.1.15 | - | -
myristoyl-1-acylglycerol-3-phosphate O-acyltransferase | H+ + Myristoyl-CoA + 1-tetradecanoyl-sn-glycerol 3-phosphate -> CoA + 1,2-ditetradecanoyl-sn-glycerol 3-phosphate | cytosol | 2.3.1.51 | - | -
Phospholipase A2 (phosphatidate, n-C14:0) (periplasm) | H2O + 1,2-ditetradecanoyl-sn-glycerol 3-phosphate -> 2 H+ + Myristic acid + 1-tetradecanoyl-sn-glycerol 3-phosphate | cytosol | 3.1.1.4 | - | -
1-tetradecanoyl-sn-glycerol 3-phosphate O-acyltransferase (n-C12:0) | H+ + Dodecanoyl-ACP + 1-dodecanoyl-sn-glycerol 3-phosphate -> ACP + 1,2-didodecanoyl-sn-glycerol 3-phosphate | cytosol | 2.3.1.51 | - | -
Phospholipase A2 (phosphatidate, n-C12:0) (periplasm) | H2O + 1,2-didodecanoyl-sn-glycerol 3-phosphate -> 2 H+ + ddca + 1-dodecanoyl-sn-glycerol 3-phosphate | cytosol | 3.1.1.4 | - | -
glycerol-3-phosphate acyltransferase (C14:1) | H+ + Glycerol-3-phosphate + Tetradecenoyl-ACP -> ACP + 1-tetradec-7-enoyl-sn-glycerol 3-phosphate | cytosol | 2.3.1.15 | - | -
1-tetradec-7-enoyl-sn-glycerol 3-phosphate O-acyltransferase (n-C14:1) | Tetradecenoyl-ACP + 1-tetradec-7-enoyl-sn-glycerol 3-phosphate -> ACP + 1,2-ditetradec-7-enoyl-sn-glycerol 3-phosphate | cytosol | 2.3.1.51 | - | -
Phospholipase A2 (phosphatidate, n-C14:1) (periplasm) | H2O + 1,2-ditetradec-7-enoyl-sn-glycerol 3-phosphate -> H+ + 1-tetradec-7-enoyl-sn-glycerol 3-phosphate + tetradecenoate | cytosol | 3.1.1.4 | - | -
glycerol-3-phosphate acyltransferase (C16:0) | H+ + Glycerol-3-phosphate + Palmitoyl-ACP -> ACP + 1-hexadecanoyl-sn-glycerol 3-phosphate | cytosol | 2.3.1.15 | - | -
1-hexadecanoyl-sn-glycerol 3-phosphate O-acyltransferase (n-C16:0) | Palmitoyl-ACP + 1-hexadecanoyl-sn-glycerol 3-phosphate -> ACP + 1,2-dihexadecanoyl-sn-glycerol 3-phosphate | cytosol | 2.3.1.51 | - | -
Phospholipase A2 (phosphatidate, n-C16:0) (periplasm) | H2O + 1,2-dihexadecanoyl-sn-glycerol 3-phosphate -> H+ + Palmitate + 1-hexadecanoyl-sn-glycerol 3-phosphate | cytosol | 3.1.1.4 | - | -
glycerol-3-phosphate: acyl-coa acyltransferase (16:0) | CoA + 1-hexadecanoyl-sn-glycerol 3-phosphate -> H+ + Glycerol-3-phosphate + Palmitoyl-CoA | cytosol | 2.3.1.15 | - | -
glycerol-3-phosphate acyltransferase (C16:1) | H+ + Glycerol-3-phosphate + Hexadecenoyl-ACP -> ACP + 1-hexadec-9-enoyl-sn-glycerol 3-phosphate | cytosol | 2.3.1.15 | - | -
1-hexadec-7-enoyl-sn-glycerol 3-phosphate O-acyltransferase (n-C16:1) | Hexadecenoyl-ACP + 1-hexadec-9-enoyl-sn-glycerol 3-phosphate -> ACP + 1,2-dihexadec-9-enoyl-sn-glycerol 3-phosphate | cytosol | 2.3.1.51 | - | -
Phospholipase A2 (phosphatidate, n-C16:1) (periplasm) | H2O + 1,2-dihexadec-9-enoyl-sn-glycerol 3-phosphate -> H+ + 1-hexadec-9-enoyl-sn-glycerol 3-phosphate + hexadecenoate | cytosol | 3.1.1.4 | - | -
glycerol-3-phosphate acyltransferase (C18:0) | Glycerol-3-phosphate + Octadecanoyl-ACP -> ACP + 1-octadecanoyl-sn-glycerol 3-phosphate | cytosol | 2.3.1.15 | - | -
1-octadecanoyl-sn-glycerol 3-phosphate O-acyltransferase (n-C18:0) | H+ + Octadecanoyl-ACP + 1-octadecanoyl-sn-glycerol 3-phosphate -> ACP + 1,2-dioctadecanoyl-sn-glycerol 3-phosphate | cytosol | 2.3.1.51 | - | -
Phospholipase A2 (phosphatidate, n-C18:0) (periplasm) | H2O + 1,2-dioctadecanoyl-sn-glycerol 3-phosphate -> 2 H+ + 1-octadecanoyl-sn-glycerol 3-phosphate + ocdca | cytosol | 3.1.1.4 | - | -
stearoyl-1-acylglycerol-3-phosphate O-acyltransferase | H+ + strcoa + 1-octadecanoyl-sn-glycerol 3-phosphate -> CoA + 1,2-dioctadecanoyl-sn-glycerol 3-phosphate | cytosol | 2.3.1.51 | - | -
glycerol-3-phosphate acyltransferase (C18:1) | H+ + Glycerol-3-phosphate + Octadecenoyl-ACP -> ACP + 1-octadec-11-enoyl-sn-glycerol 3-phosphate | cytosol | 2.3.1.15 | - | -
1-octadec-7-enoyl-sn-glycerol 3-phosphate O-acyltransferase (n-C18:1) | Octadecenoyl-ACP + 1-octadec-11-enoyl-sn-glycerol 3-phosphate -> ACP + 1,2-dioctadec-11-enoyl-sn-glycerol 3-phosphate | cytosol | 2.3.1.51 | - | -
Phospholipase A2 (phosphatidate, n-C18:1) (periplasm) | H2O + 1,2-dioctadec-11-enoyl-sn-glycerol 3-phosphate -> H+ + 1-octadec-11-enoyl-sn-glycerol 3-phosphate + octadecenoate | cytosol | 3.1.1.4 | - | -
myristoyl-glycerol-3-phosphate O-acyltransferase | Glycerol-3-phosphate + Myristoyl-CoA -> CoA + 1-tetradecanoyl-sn-glycerol 3-phosphate | cytosol | 2.3.1.15 | - | -
acyl-CoA:sn-glycerol-3-phosphate 1-O-acyltransferase | Glycerol-3-phosphate + strcoa -> CoA + 1-octadecanoyl-sn-glycerol 3-phosphate | cytosol | 2.3.1.15 | - | -
isoheptadecanoyl-glycerol-3-phosphate O-acyltransferase | Glycerol-3-phosphate + fa11coa -> CoA + 1-isoheptadecanoyl-sn-glycerol 3-phosphate | cytosol | 2.3.1.15 | - | -
isoheptadecanoyl-1-acylglycerol-3-phosphate O-acyltransferase | fa11coa + 1-isoheptadecanoyl-sn-glycerol 3-phosphate -> H+ + CoA + 1,2-diisoheptadecanoyl-sn-glycerol 3-phosphate | cytosol | 2.3.1.51 | - | -
anteisoheptadecanoyl-glycerol-3-phosphate O-acyltransferase | Glycerol-3-phosphate + fa12coa -> CoA + 1-anteisoheptadecanoyl-sn-glycerol 3-phosphate | cytosol | 2.3.1.15 | - | -
anteisoheptadecanoyl-1-acylglycerol-3-phosphate O-acyltransferase | fa12coa + 1-anteisoheptadecanoyl-sn-glycerol 3-phosphate -> H+ + CoA + 1,2-dianteisoheptadecanoyl-sn-glycerol 3-phosphate | cytosol | 2.3.1.51 | - | -
isotetradecanoyl-glycerol-3-phosphate O-acyltransferase | Glycerol-3-phosphate + fa1coa -> CoA + 1-isotetradecanoyl-sn-glycerol 3-phosphate | cytosol | 2.3.1.15 | - | -
isotetradecanoyl-1-acylglycerol-3-phosphate O-acyltransferase | fa1coa + 1-isotetradecanoyl-sn-glycerol 3-phosphate -> H+ + CoA + 1,2-diisotetradecanoyl-sn-glycerol 3-phosphate | cytosol | 2.3.1.51 | - | -
isopentadecanoyl-glycerol-3-phosphate O-acyltransferase | Glycerol-3-phosphate + fa3coa -> CoA + 1-isopentadecanoyl-sn-glycerol 3-phosphate | cytosol | 2.3.1.15 | - | -
isopentadecanoyl-1-acylglycerol-3-phosphate O-acyltransferase | fa3coa + 1-isopentadecanoyl-sn-glycerol 3-phosphate -> H+ + CoA + 1,2-diisopentadecanoyl-sn-glycerol 3-phosphate | cytosol | 2.3.1.51 | - | -
anteisopentadecanoyl-glycerol-3-phosphate O-acyltransferase | Glycerol-3-phosphate + fa4coa -> CoA + 1-anteisopentadecanoyl-sn-glycerol 3-phosphate | cytosol | 2.3.1.15 | - | -
anteisopentadecanoyl-1-acylglycerol-3-phosphate O-acyltransferase | fa4coa + 1-anteisopentadecanoyl-sn-glycerol 3-phosphate -> H+ + CoA + 1,2-dianteisopentadecanoyl-sn-glycerol 3-phosphate | cytosol | 2.3.1.51 | - | -
isohexadecanoyl-glycerol-3-phosphate O-acyltransferase | Glycerol-3-phosphate + fa6coa -> CoA + 1-isohexadecanoyl-sn-glycerol 3-phosphate | cytosol | 2.3.1.15 | - | -
isohexadecanoyl-1-acylglycerol-3-phosphate O-acyltransferase | fa6coa + 1-isohexadecanoyl-sn-glycerol 3-phosphate -> H+ + CoA + 1,2-diisohexadecanoyl-sn-glycerol 3-phosphate | cytosol | 2.3.1.51 | - | -
palmitoyl-1-acylglycerol-3-phosphate O-acyltransferase | Palmitoyl-CoA + 1-hexadecanoyl-sn-glycerol 3-phosphate -> CoA + 1,2-dihexadecanoyl-sn-glycerol 3-phosphate | cytosol | 2.3.1.51 | - | -
1-(sn-glycero-3-phospho)-1D-myo-inositol glycerophosphohydrolase | H2O + sn-glycero-3-Phospho-1-inositol -> H+ + Glycerol-3-phosphate + L-Inositol | cytosol | 3.1.4.46 | - | -
sn-Glycero-3-phosphoethanolamine glycerophosphohydrolase | H2O + Glycerophosphoethanolamine -> H+ + Glycerol-3-phosphate + Aminoethanol | cytosol | 3.1.4.46 | - | -
Phosphatidylcholine 2-acylhydrolase | H2O + Lecithin <-> H+ + Carboxylic acid + 2-Lysolecithin | cytosol | 3.1.1.4 | - | -
Plasmenylethanolamine 2-acylhydrolase | H2O + Plasmenylethanolamine <-> H+ + Carboxylic acid + 1-Alkenylglycerophosphoethanolamine | cytosol | 3.1.1.4 | - | -
Plasmanylcholine 2-acylhydrolase | H2O + 1-Radyl-2-acyl-sn-glycero-3-phosphocholine <-> H+ + Carboxylic acid + 1-Alkyl-sn-glycero-3-phosphocholine | cytosol | 3.1.1.4 | - | -
Plasmenylcholine 2-acylhydrolase | H2O + Plasmenylcholine <-> H+ + Carboxylic acid + 1-Alkenylglycerophosphocholine | cytosol | 3.1.1.4 | - | -
Plasmenylcholine 2-acylhydrolase | H2O + Plasmenylcholine <-> H+ + Alkanate + 1-Alkenylglycerophosphocholine | cytosol | 3.1.1.4 | - | -
Glycerophosphodiester phosphodiesterase (Glycerophosphoserine) | H2O + Glycerophosphoserine -> H+ + L-Serine + Glycerol-3-phosphate | cytosol | 3.1.4.46 | - | -
Glycerophosphodiester phosphodiesterase (Glycerophosphoglycerol) | H2O + Glycerophosphoglycerol -> H+ + Glycerol-3-phosphate + Glycerol | cytosol | 3.1.4.46 | - | -
Phospholipase A2 (phosphatidylethanolamine, n-C12:0) (periplasm) | H2O + phosphatidylethanolamine didodecanoyl -> H+ + ddca + 1-Acyl-sn-glycero-3-phosphoethanolamine dodecanoyl | cytosol | 3.1.1.4 | - | -
Phospholipase A2 (phosphatidylethanolamine, n-C14:0) (periplasm) | H2O + phosphatidylethanolamine ditetradecanoyl -> H+ + Myristic acid + 1-Acyl-sn-glycero-3-phosphoethanolamine tetradecanoyl | cytosol | 3.1.1.4 | - | -
Phospholipase A2 (phosphatidylethanolamine, n-C14:1) (periplasm) | H2O + phosphatidylethanolamine ditetradec-7-enoyl -> H+ + tetradecenoate + 1-Acyl-sn-glycero-3-phosphoethanolamine tetradec-7-enoyl | cytosol | 3.1.1.4 | - | -
Phospholipase A2 (phosphatidylethanolamine, n-C16:0) (periplasm) | H2O + phosphatidylethanolamine dihexadecanoyl -> H+ + Palmitate + 1-Acyl-sn-glycero-3-phosphoethanolamine hexadecanoyl | cytosol | 3.1.1.4 | - | -
Phospholipase A2 (phosphatidylethanolamine, n-C16:1) (periplasm) | H2O + phosphatidylethanolamine dihexadec-9enoyl -> H+ + hexadecenoate + 1-Acyl-sn-glycero-3-phosphoethanolamine hexadec-9-enoyl | cytosol | 3.1.1.4 | - | -
Phospholipase A2 (phosphatidylethanolamine, n-C18:0) (periplasm) | H2O + phosphatidylethanolamine dioctadecanoyl -> H+ + ocdca + 2-Acyl-sn-glycero-3-phosphoethanolamine (n-C18:0) | cytosol | 3.1.1.4 | - | -
Phospholipase A2 (phosphatidylethanolamine, n-C18:1) (periplasm) | H2O + phosphatidylethanolamine dioctadec-11-enoyl -> H+ + octadecenoate + L-2-Lysophosphatidylethanolamine | cytosol | 3.1.1.4 | - | -
Phospholipase A2 (phosphatidylglycerol, n-C12:0) (periplasm) | H2O + Phosphatidylglycerol didodecanoyl -> H+ + ddca + 1-Acyl-sn-glycero-3-phosphoglycerol dodecanoyl | cytosol | 3.1.1.4 | - | -
Phospholipase A2 (phosphatidylglycerol, n-C14:0) (periplasm) | H2O + Phosphatidylglycerol ditetradecanoyl -> H+ + Myristic acid + 1-Acyl-sn-glycero-3-phosphoglycerol tetradecanoyl | cytosol | 3.1.1.4 | - | -
Phospholipase A2 (phosphatidylglycerol, n-C14:1) (periplasm) | H2O + Phosphatidylglycerol ditetradec-7-enoyl -> H+ + tetradecenoate + 1-Acyl-sn-glycero-3-phosphoglycerol tetradec-7-enoyl | cytosol | 3.1.1.4 | - | -
Phospholipase A2 (phosphatidylglycerol, n-C16:0) (periplasm) | H2O + Phosphatidylglycerol dihexadecanoyl -> H+ + Palmitate + 1-Acyl-sn-glycero-3-phosphoglycerol hexadecanoyl | cytosol | 3.1.1.4 | - | -
Phospholipase A2 (phosphatidylglycerol, n-C16:1) (periplasm) | H2O + Phosphatidylglycerol dihexadec-9-enoyl -> H+ + hexadecenoate + 1-Acyl-sn-glycero-3-phosphoglycerol hexadec-9-enoyl | cytosol | 3.1.1.4 | - | -
Phospholipase A2 (phosphatidylglycerol, n-C18:0) (periplasm) | H2O + Phosphatidylglycerol dioctadecanoyl -> H+ + ocdca + 1-Acyl-sn-glycero-3-phosphoglycerol octadecanoyl | cytosol | 3.1.1.4 | - | -
Phospholipase A2 (phosphatidylglycerol, n-C18:1) (periplasm) | H2O + Phosphatidylglycerol dioctadec-11-enoyl -> H+ + octadecenoate + 1-Acyl-sn-glycero-3-phosphoglycerol octadec-11-enoyl | cytosol | 3.1.1.4 | - | -

Subsystem: anandamide biosynthesis I